One subsystem of AGORA2 Bifidobacterium bifidum S17, a genome-scale metabolic model of Bifidobacterium bifidum S17, version 2.01: 3 reactions and 2 genes.

reaction | equation | compartment | EC | gene rule | PMID
ATP:(R)-Glycerate 3-Phosphotransferase Ec:2.7.1.31 | ATP + D-glycerate → 3-Phospho-D-glycerate + ADP + H+ | cytosol | 2.7.1.31 | 883062.8.peg.1394 | -
Isocitrate:NADP+ Oxidoreductase (Decarboxylating) Ec:1.1.1.42 | Isocitrate + NADP+ ⇌ oxalatosuccinate(3-) + H+ + NADPH | cytosol | 1.1.1.42 | 883062.8.peg.1065 | -
Oxalosuccinate:NADP+ Oxidoreductase (Decarboxylating) Ec:1.1.1.42 | oxalatosuccinate(3-) + H+ → 2-Oxoglutarate + CO2 | cytosol | 1.1.1.42 | 883062.8.peg.1065 | -

Subsystem: Unassigned